Transport reactions in Homo sapiens (part 16 of 18)
Subsystem of BtaSBML2964 (kaist-sbml/BtaSBML2964), a genome-scale metabolic model of Homo sapiens. It holds 4054 reactions and 568 genes.

3428. Transport of Cholesterol-Ester-Palm, Endoplasmatic Reticulum, within Lipoproteins
   cholesterol-ester-palm [endoplasmic reticulum] → cholesterol-ester-palm [cytosol]
   Evidence: PMID 10998465

3429. Transport of Cholesterol-Ester-Palm, Extracellular Space, within Lipoproteins
   cholesterol-ester-palm [cytosol] → cholesterol-ester-palm [extracellular]
   Evidence: PMID 10998465

3430. Transport of (24S)-24-Hydroxycholesterol, Endoplasmatic Reticulum, within Lipoproteins
   24-hydroxycholesterol [endoplasmic reticulum] → 24-hydroxycholesterol [cytosol]
   Evidence: PMID 10998465

3431. Transport of (24S)-24-Hydroxycholesterol, Extracellular Space, within Lipoproteins
   24-hydroxycholesterol [cytosol] → 24-hydroxycholesterol [extracellular]
   Evidence: PMID 10998465

3432. Transport of 25-Hydroxycholesterol, Endoplasmatic Reticulum, within Lipoproteins
   25-hydroxycholesterol [endoplasmic reticulum] → 25-hydroxycholesterol [cytosol]
   Evidence: PMID 10998465

3433. Transport of 25-Hydroxycholesterol, Extracellular Space, within Lipoproteins
   25-hydroxycholesterol [cytosol] → 25-hydroxycholesterol [extracellular]
   Evidence: PMID 10998465

3434. Transport of Desmosterol, Endoplasmatic Reticulum, within Lipoproteins
   desmosterol [endoplasmic reticulum] → desmosterol [cytosol]
   Evidence: PMID 10998465

3435. Transport of Desmosterol, Extracellular Space, within Lipoproteins
   desmosterol [cytosol] → desmosterol [extracellular]
   Evidence: PMID 10998465

3436. Transport of 3-Iodo-L-Tyrosine
   3-iodo-L-tyrosine [cytosol] + Na+ [extracellular] ⇌ Na+ [cytosol] + 3-iodo-L-tyrosine [extracellular]

3437. Transport of 3, 5-Diiodo-L-Tyrosine
   3,5-diiodo-L-tyrosine [cytosol] + Na+ [extracellular] ⇌ Na+ [cytosol] + 3,5-diiodo-L-tyrosine [extracellular]

3438. Transport of 13-Cis-Retinoate
   13-cis-retinoate [cytosol] ⇌ 13-cis-retinoate [extracellular]

3439. Transport of 9-Cis-Retinoate
   9-cis-retinoate [cytosol] ⇌ 9-cis-retinoate [extracellular]

3440. 2, 5-Dihydroxybenzoate Diffusion, Cytosol
   2,5-dihydroxybenzoate [cytosol] ⇌ 2,5-dihydroxybenzoate [extracellular]

3441. Formyl-N-Acetyl-5-Methoxykynurenamine Diffusion, Cytosol
   formyl-N-acetyl-5-methoxykynurenamine [cytosol] ⇌ formyl-N-acetyl-5-methoxykynurenamine [extracellular]

3442. Peroxynitrite Diffusion, Cytosol
   peroxynitrite [cytosol] ⇌ peroxynitrite [extracellular]
   Evidence: PMID 19267456

3443. Transport of HomocysteineThiolactone
   homocysteine-thiolactone [cytosol] ⇌ homocysteine-thiolactone [extracellular]
   Evidence: PMID 22406444

3444. Transport (ATP-Dependent) into Extracellular Space
   ATP [cytosol] + gamma-glutamyl-cysteine [cytosol] + H2O [cytosol] → ADP [cytosol] + H+ [cytosol] + Pi [cytosol] + gamma-glutamyl-cysteine [extracellular]
   Evidence: PMID 12897433

3445. Melatonin Diffusion, Cytosol
   melatonin [cytosol] → melatonin [extracellular]
   Evidence: PMID 15649735

3446. 6-Hydroxymelatonin Diffusion, Cytosol
   6-hydroxymelatonin [cytosol] → 6-hydroxymelatonin [extracellular]

3447. Assumed Passive Diffusion into Extracellular Space
   picolinic acid [cytosol] ⇌ picolinic acid [extracellular]

3448. Assumed Passive Diffusion into Extracellular Space
   uroporphyrin I [cytosol] ⇌ uroporphyrin I [extracellular]

3449. Assumed Passive Diffusion into Extracellular Space
   porphobilinogen [cytosol] ⇌ porphobilinogen [extracellular]

3450. Assumed Passive Diffusion into Extracellular Space
   propane-1,2-diol [cytosol] ⇌ propane-1,2-diol [extracellular]

3451. Assumed Passive Diffusion into Extracellular Space
   S-adenosylmethioninamine [cytosol] ⇌ S-adenosylmethioninamine [extracellular]
   Evidence: PMID 12031851

3452. Assumed Passive Diffusion into Extracellular Space
   L-xylulose [cytosol] ⇌ L-xylulose [extracellular]

3453. Assumed Passive Diffusion into Extracellular Space
   D-xylulose [cytosol] ⇌ D-xylulose [extracellular]

3454. Assumed Passive Diffusion into Extracellular Space
   D-gluconic acid [cytosol] ⇌ D-gluconic acid [extracellular]

3455. Assumed Passive Diffusion into Extracellular Space
   malonic-dialdehyde [cytosol] ⇌ malonic-dialdehyde [extracellular]
   Evidence: PMID 7132582

3456. Assumed Passive Diffusion into Extracellular Space
   Methanethiol [cytosol] ⇌ Methanethiol [extracellular]

3457. Assumed Passive Diffusion into Extracellular Space
   imidazole-4-acetate [extracellular] ⇌ imidazole-4-acetate [cytosol]

3458. Passive Diffusion into Extracellular Space
   sphinganine [extracellular] ⇌ sphinganine [cytosol]
   Evidence: PMID 16009329, 25133174

3459. MAR08737
   sphinganine [cytosol] ⇌ sphinganine [endoplasmic reticulum]

3460. Sphinganine Intracellular Transport
   sphinganine [cytosol] ⇌ sphinganine [nucleus]

3461. Sphinganine Intracellular Transport
   sphinganine [cytosol] ⇌ sphinganine [Golgi apparatus]

3462. Assumed Passive Diffusion into Extracellular Space
   2-arachidonoylglycerol [cytosol] ⇌ 2-arachidonoylglycerol [extracellular]
   Evidence: PMID 16808043, 25817877

3463. Transport (ATP-Dependent) into Extracellular Space
   12,13-hydroxyoctadec-9(z)-enoate [cytosol] + ATP [cytosol] + H2O [cytosol] → ADP [cytosol] + H+ [cytosol] + Pi [cytosol] + 12,13-hydroxyoctadec-9(z)-enoate [extracellular]
   Evidence: PMID 9831619, 5555776, 23104810

3464. Transport (ATP-Dependent) into Extracellular Space
   9,10-hydroxyoctadec-12(Z)-enoate [cytosol] + ATP [cytosol] + H2O [cytosol] → ADP [cytosol] + H+ [cytosol] + Pi [cytosol] + 9,10-hydroxyoctadec-12(Z)-enoate [extracellular]
   Evidence: PMID 9831619, 5555776, 23104810

3465. Transport to Extracellular Space
   fructose-1,6-bisphosphate [cytosol] ⇌ fructose-1,6-bisphosphate [extracellular]

3466. Transport of Cocaine
   cocaine [extracellular] ⇌ cocaine [cytosol]

3467. Transport of Cocaine, Endoplasmic Reticulum
   cocaine [cytosol] ⇌ cocaine [endoplasmic reticulum]

3468. Transport of 5-Amino-2-Oxopentanoic Acid, Peroxisome
   5-amino-2-oxopentanoic acid [peroxisome] ⇌ 5-amino-2-oxopentanoic acid [cytosol]

3469. Transport of 5-Amino-2-Oxopentanoic Acid, Extracellular
   5-amino-2-oxopentanoic acid [cytosol] ⇌ 5-amino-2-oxopentanoic acid [extracellular]

3470. Transport of Lanosterol, Endoplasmic Reticulum
   lanosterol [endoplasmic reticulum] → lanosterol [cytosol]

3471. Transport of Lanosterol
   lanosterol [cytosol] → lanosterol [extracellular]
   Evidence: PMID 10998465

3472. Dopamine 4-0-Sulfate Transport (Diffusion)
   Dopamine 4-O-Sulphate [cytosol] → Dopamine 4-O-Sulphate [extracellular]
   Evidence: PMID 23826355

3473. Dopamine 4-O-Glucuronide Transport, EC 3.6.3.44
   ATP [cytosol] + H2O [cytosol] + Dopamine-4-O-Glucuronide [cytosol] → ADP [cytosol] + H+ [cytosol] + Pi [cytosol] + Dopamine-4-O-Glucuronide [extracellular]
   Genes: ABCC1

3474. Dopamine 3-O-Glucuronide Transport, EC 3.6.3.44
   ATP [cytosol] + H2O [cytosol] + Dopamine-3-O-Glucuronide [cytosol] → ADP [cytosol] + H+ [cytosol] + Pi [cytosol] + Dopamine-3-O-Glucuronide [extracellular]
   Genes: ABCC1
   Evidence: PMID 8640791

3475. Transport of 5-S-Glutathionyl-L-Dopa, EC 3.6.3.44
   5-S-glutathionyl-L-dopa [cytosol] + ATP [cytosol] + H2O [cytosol] → ADP [cytosol] + H+ [cytosol] + Pi [cytosol] + 5-S-glutathionyl-L-dopa [extracellular]
   Genes: ABCC1 or RALBP1
   Evidence: PMID 9164836

3476. Transport of 5-S-Cysteinyldopa
   5-S-cysteinyldopa [cytosol] ⇌ 5-S-cysteinyldopa [extracellular]

3477. Transport of 4-S-Glutathionyl-5, 6-Dihydroxyindoline
   ATP [cytosol] + H2O [cytosol] + 4-S-Glutathionyl-5,6-Dihydroxyindoline [cytosol] → ADP [cytosol] + H+ [cytosol] + Pi [cytosol] + 4-S-Glutathionyl-5,6-Dihydroxyindoline [extracellular]

3478. Transport of 5-S-Cysteinyldopamine
   5-S-Cysteinyldopamine [cytosol] ⇌ 5-S-Cysteinyldopamine [extracellular]

3479. Transport of 5-S-Glutathionyl-Dopamine, EC 3.6.3.44
   5-S-glutathionyl-dopamine [cytosol] + ATP [cytosol] + H2O [cytosol] → ADP [cytosol] + H+ [cytosol] + Pi [cytosol] + 5-S-glutathionyl-dopamine [extracellular]
   Genes: ABCC1 or RALBP1

3480. Transport of 6, 7-Dihydroxy-1, 2, 3, 4-Tetrahydroisoquinoline
   6,7-dihydroxy-1,2,3,4-tetrahydroisoquinoline [cytosol] ⇌ 6,7-dihydroxy-1,2,3,4-tetrahydroisoquinoline [extracellular]
   Evidence: PMID 8420138

3481. Transport of 6, 7-Dihydroxy-1, 2, 3, 4-Tetrahydroisoquinoline
   1,2-dehydrosalsolinol [cytosol] ⇌ 1,2-dehydrosalsolinol [extracellular]
   Evidence: PMID 8420138

3482. Ganglioside Ga1 (Asialo Gm1) Endocytosis
   GA1 [extracellular] → GA1 [lysosome]

3483. Ganglioside Gm1A Endocytosis
   GM1alpha [extracellular] → GM1alpha [lysosome]

3484. Ganglioside Gm2A Endocytosis
   GM2alpha [extracellular] → GM2alpha [lysosome]

3485. Lactosylceramide Endocytosis
   Galactosyl Glucosyl Ceramide [extracellular] → Galactosyl Glucosyl Ceramide [Golgi apparatus]

3486. Lactosylceramide Endocytosis
   Galactosyl Glucosyl Ceramide [extracellular] → Galactosyl Glucosyl Ceramide [lysosome]

3487. Ganglioside Gd3 Endocytosis
   GD3 [extracellular] → GD3 [Golgi apparatus]

3488. Ganglioside Gd3 Endocytosis
   GD3 [extracellular] → GD3 [lysosome]

3489. Transport of Gd3, Lysosomal
   GD3 [lysosome] → GD3 [cytosol]

3490. Transport of Gd3, Mitochondrial
   GD3 [cytosol] → GD3 [mitochondria]

3491. Ganglioside Gm1 Endocytosis
   Ganglioside Gm1 [extracellular] → Ganglioside Gm1 [Golgi apparatus]

3492. Ganglioside Gm1 Endocytosis
   Ganglioside Gm1 [extracellular] → Ganglioside Gm1 [lysosome]

3493. Ganglioside Gm2 Endocytosis
   GM2 [extracellular] → GM2 [Golgi apparatus]

3494. Ganglioside Gm2 Endocytosis
   GM2 [extracellular] → GM2 [lysosome]

3495. Ammonia Er Transport, Diffusion
   NH4+ [cytosol] ⇌ NH4+ [endoplasmic reticulum]

3496. Omega Hydroxy Testosterone Transport
   19-hydroxytestosterone [cytosol] ⇌ 19-hydroxytestosterone [endoplasmic reticulum]

3497. UDPgalactose Transport (Nuclear)
   UDP-galactose [cytosol] → UDP-galactose [nucleus]

3498. UDPgalactose Transport, Endoplasmatic Reticulum
   UDP-galactose [cytosol] → UDP-galactose [endoplasmic reticulum]

3499. Fatty Acid Intracellular Transport, Mitochondrial
   (9Z,12Z,15Z,18Z)-tetracosatetraenoyl-CoA [cytosol] ⇌ (9Z,12Z,15Z,18Z)-tetracosatetraenoyl-CoA [mitochondria]

3500. Fatty Acid Intracellular Transport, Mitochondrial
   (6Z,9Z,12Z,15Z,18Z)-tetracosapentaenoyl-CoA [cytosol] ⇌ (6Z,9Z,12Z,15Z,18Z)-tetracosapentaenoyl-CoA [mitochondria]

3501. Fatty Acid Intracellular Transport, Mitochondrial
   (9Z,12Z,15Z,18Z,21Z)-tetracosapentaenoyl-CoA [cytosol] ⇌ (9Z,12Z,15Z,18Z,21Z)-tetracosapentaenoyl-CoA [mitochondria]

3502. Phytoceramide Transport, Golgi Apparatus
   Phytoceramide [cytosol] → Phytoceramide [Golgi apparatus]

3503. Phytoceramide Transport, Endoplasmatic Reticulum
   Phytoceramide [cytosol] → Phytoceramide [endoplasmic reticulum]

3504. Sphingosine Intracellular Transport
   sphingosine [cytosol] ⇌ sphingosine [nucleus]

3505. Sphingosine Intracellular Transport
   sphingosine [cytosol] ⇌ sphingosine [Golgi apparatus]

3506. Dihydroceramide Transport, Golgi Apparatus
   dihydroceramide pool [cytosol] → dihydroceramide pool [Golgi apparatus]

3507. Dihydroceramide Transport, Endoplasmatic Reticulum
   dihydroceramide pool [cytosol] → dihydroceramide pool [endoplasmic reticulum]

3508. Phytosphingosine Transport, from Golgi to Cytosol (Flippase?)
   phytosphingosine [Golgi apparatus] → phytosphingosine [cytosol]

3509. Phytosphingosine Transport, from Er to Cytosol (Flippase?)
   phytosphingosine [endoplasmic reticulum] → phytosphingosine [cytosol]

3510. Transport of 3, 4-Dihydroxyphenylethanol via Passive Diffusion
   3,4-Dihydroxyphenylethanol [extracellular] ⇌ 3,4-Dihydroxyphenylethanol [cytosol]

3511. Galactocerebroside Intracellular Transport
   D-galactosyl-N-acylsphingosine [cytosol] ⇌ D-galactosyl-N-acylsphingosine [endoplasmic reticulum]

3512. Galactocerebroside Intracellular Transport
   D-galactosyl-N-acylsphingosine [cytosol] ⇌ D-galactosyl-N-acylsphingosine [nucleus]

3513. Ceramide Transport Protei
   ceramide pool [cytosol] ⇌ ceramide pool [nucleus]

3514. Transport of Gd1A
   GD1a [Golgi apparatus] → GD1a [cytosol]

3515. Transport of Gd1A
   GD1a [cytosol] → GD1a [nucleus]

3516. ADP/ATP Transporter, Golgi
   ADP [Golgi apparatus] + ATP [cytosol] → ADP [cytosol] + ATP [Golgi apparatus]

3517. Transport of Gd1B
   GD1b [cytosol] ⇌ GD1b [lysosome]

3518. Adenosine 3', 5'-Bisphosphate Lysosome Transport
   PAP [lysosome] → PAP [cytosol]

3519. Glucuronidated bile acid excretion (CA-24G)
   ATP [cytosol] + H2O [cytosol] + Cholic acid-24glucuronide, CA-24G [cytosol] → ADP [cytosol] + H+ [cytosol] + Pi [cytosol] + Cholic acid-24glucuronide, CA-24G [extracellular]
   Genes: ABCG2 or ABCC2 or ABCC3
   Evidence: PMID 10529008, 25210150

3520. Glucuronidated Compound Transport (CA-24G)
   Cholic acid-24glucuronide, CA-24G [cytosol] ⇌ Cholic acid-24glucuronide, CA-24G [endoplasmic reticulum]

3521. Glucuronidated bile acid excretion (CDCA-24G)
   ATP [cytosol] + H2O [cytosol] + Chenodeoxycholic acid-24glucuronide, CDCA-24G [cytosol] → ADP [cytosol] + H+ [cytosol] + Pi [cytosol] + Chenodeoxycholic acid-24glucuronide, CDCA-24G [extracellular]
   Genes: ABCG2 or ABCC2 or ABCB11 or ABCC3
   Evidence: PMID 10529008, 25210150

3522. Glucuronidated Compound Transport (CDCA-24G)
   Chenodeoxycholic acid-24glucuronide, CDCA-24G [cytosol] ⇌ Chenodeoxycholic acid-24glucuronide, CDCA-24G [endoplasmic reticulum]

3523. Glucuronidated bile acid excretion (CDCA-3G)
   ATP [cytosol] + H2O [cytosol] + Chenodeoxycholic acid-3glucuronide, CDCA-3G [cytosol] → ADP [cytosol] + H+ [cytosol] + Pi [cytosol] + Chenodeoxycholic acid-3glucuronide, CDCA-3G [extracellular]
   Genes: ABCG2 or ABCC2 or ABCB11 or ABCC3
   Evidence: PMID 10529008, 25210150

3524. Glucuronidated Compound Transport (CDCA-3G)
   Chenodeoxycholic acid-3glucuronide, CDCA-3G [cytosol] ⇌ Chenodeoxycholic acid-3glucuronide, CDCA-3G [endoplasmic reticulum]

3525. Glucuronidated bile acid excretion (DCA-24g)
   ATP [cytosol] + H2O [cytosol] + Deoxycholic acid-24glucuronide, CDA-24G [cytosol] → ADP [cytosol] + H+ [cytosol] + Pi [cytosol] + Deoxycholic acid-24glucuronide, CDA-24G [extracellular]
   Genes: ABCG2 or ABCC2 or ABCB11 or ABCC3
   Evidence: PMID 10529008, 25210150

3526. Glucuronidated Compound Transport (DCA-24g)
   Deoxycholic acid-24glucuronide, CDA-24G [cytosol] ⇌ Deoxycholic acid-24glucuronide, CDA-24G [endoplasmic reticulum]

3527. Glucuronidated bile acid excretion (DCA-3G)
   ATP [cytosol] + H2O [cytosol] + Deoxycholic acid-3glucuronide, CDA-3G [cytosol] → ADP [cytosol] + H+ [cytosol] + Pi [cytosol] + Deoxycholic acid-3glucuronide, CDA-3G [extracellular]
   Genes: ABCG2 or ABCC2 or ABCB11 or ABCC3
   Evidence: PMID 10529008, 25210150

3528. Glucuronidated Compound Transport (DCA-3G)
   Deoxycholic acid-3glucuronide, CDA-3G [cytosol] ⇌ Deoxycholic acid-3glucuronide, CDA-3G [endoplasmic reticulum]

3529. Glucuronidated bile acid excretion (HCA-24G)
   ATP [cytosol] + H2O [cytosol] + Hyocholic acid-24glucuronide, HCA-24G [cytosol] → ADP [cytosol] + H+ [cytosol] + Pi [cytosol] + Hyocholic acid-24glucuronide, HCA-24G [extracellular]
   Genes: ABCG2 or ABCC2 or ABCB11 or ABCC3
   Evidence: PMID 10529008, 25210150

3530. Glucuronidated Compound Transport (HCA-24G)
   Hyocholic acid-24glucuronide, HCA-24G [cytosol] ⇌ Hyocholic acid-24glucuronide, HCA-24G [endoplasmic reticulum]

3531. Glucuronidated bile acid excretion (HCA-6G)
   ATP [cytosol] + H2O [cytosol] + Hyocholic acid-6glucuronide, HCA-6G [cytosol] → ADP [cytosol] + H+ [cytosol] + Pi [cytosol] + Hyocholic acid-6glucuronide, HCA-6G [extracellular]
   Genes: ABCG2 or ABCC2 or ABCB11 or ABCC3
   Evidence: PMID 10529008, 25210150

3532. Glucuronidated Compound Transport (HCA-6G)
   Hyocholic acid-6glucuronide, HCA-6G [cytosol] ⇌ Hyocholic acid-6glucuronide, HCA-6G [endoplasmic reticulum]

3533. Glucuronidated bile acid excretion (HDCA-24G)
   ATP [cytosol] + H2O [cytosol] + Hyodeoxycholic acid-24glucuronide, HDCA-24G [cytosol] → ADP [cytosol] + H+ [cytosol] + Pi [cytosol] + Hyodeoxycholic acid-24glucuronide, HDCA-24G [extracellular]
   Genes: ABCG2 or ABCC2 or ABCB11 or ABCC3
   Evidence: PMID 10529008, 25210150

3534. Glucuronidated Compound Transport (HDCA-24G)
   Hyodeoxycholic acid-24glucuronide, HDCA-24G [cytosol] ⇌ Hyodeoxycholic acid-24glucuronide, HDCA-24G [endoplasmic reticulum]

3535. Glucuronidated bile acid excretion (HDCA-6G)
   ATP [cytosol] + H2O [cytosol] + Hyodeoxycholic acid-6glucuronide, HDCA-6G [cytosol] → ADP [cytosol] + H+ [cytosol] + Pi [cytosol] + Hyodeoxycholic acid-6glucuronide, HDCA-6G [extracellular]
   Genes: ABCG2 or ABCC2 or ABCB11 or ABCC3
   Evidence: PMID 10529008, 25210150

3536. Glucuronidated Compound Transport (HDCA-6G)
   Hyodeoxycholic acid-6glucuronide, HDCA-6G [cytosol] ⇌ Hyodeoxycholic acid-6glucuronide, HDCA-6G [endoplasmic reticulum]

3537. Glucuronidated bile acid excretion (LCA-24G)
   ATP [cytosol] + H2O [cytosol] + Lithocholic acid-24glucuronide, CDCA-24G [cytosol] → ADP [cytosol] + H+ [cytosol] + Pi [cytosol] + Lithocholic acid-24glucuronide, CDCA-24G [extracellular]
   Genes: ABCG2 or ABCC2 or ABCB11 or ABCC3
   Evidence: PMID 10529008, 25210150

3538. Glucuronidated Compound Transport (LCA-24G)
   Lithocholic acid-24glucuronide, CDCA-24G [cytosol] ⇌ Lithocholic acid-24glucuronide, CDCA-24G [endoplasmic reticulum]

3539. Glucuronidated bile acid excretion (LCA-3G)
   ATP [cytosol] + H2O [cytosol] + Lithocholic acid-3glucuronide, CDCA-3G [cytosol] → ADP [cytosol] + H+ [cytosol] + Pi [cytosol] + Lithocholic acid-3glucuronide, CDCA-3G [extracellular]
   Genes: ABCG2 or ABCC2 or ABCB11 or ABCC3
   Evidence: PMID 10529008, 25210150

3540. Glucuronidated Compound Transport (LCA-3G)
   Lithocholic acid-3glucuronide, CDCA-3G [cytosol] ⇌ Lithocholic acid-3glucuronide, CDCA-3G [endoplasmic reticulum]

3541. Bile salt transport (hyodeoxycholic acid)
   hyodeoxycholate [cytosol] ⇌ hyodeoxycholate [endoplasmic reticulum]
   Evidence: PMID 15975683

3542. 1A25HVITD2tm
   1-alpha,25-dihydroxyvitamin D2 [mitochondria] ⇌ 1-alpha,25-dihydroxyvitamin D2 [cytosol]

3543. 1A25HVITD2t
   1-alpha,25-dihydroxyvitamin D2 [cytosol] ⇌ 1-alpha,25-dihydroxyvitamin D2 [extracellular]

3544. GLACtm
   D-glucurono-6,3-lactone [cytosol] ⇌ D-glucurono-6,3-lactone [mitochondria]

3545. PIt2mi
   H+ [inner mitochondria] + Pi [inner mitochondria] → H+ [mitochondria] + Pi [mitochondria]
   Genes: SLC25A3

3546. Htmi
   H+ [inner mitochondria] → H+ [mitochondria]
   Genes: SLC25A30 or UCP3 or UCP2 or UCP1 or SLC25A27

3547. MAR10023
   biomass [cytosol] → biomass [extracellular]

3548. acyl-CoA pool transport (Cytosol to Peroxisome)
   acyl-CoA pool [cytosol] ⇌ acyl-CoA pool [peroxisome]

3549. TAG-chylomicron pool transport (Cytosol to Extracellular)
   TAG-chylomicron pool [cytosol] → TAG-chylomicron pool [extracellular]

3550. TAG-chylomicron pool transport (Cytosol to Lysosome)
   TAG-chylomicron pool [cytosol] ⇌ TAG-chylomicron pool [lysosome]

3551. 1,2-diacylglycerol-LD-PC pool transport(Cytosol to Golgi apparatus)
   1,2-diacylglycerol-LD-PC pool [cytosol] ⇌ 1,2-diacylglycerol-LD-PC pool [Golgi apparatus]

3552. 1,2-diacylglycerol-LD-PC pool transport(Cytosol to Nucleus)
   1,2-diacylglycerol-LD-PC pool [cytosol] ⇌ 1,2-diacylglycerol-LD-PC pool [nucleus]

3553. 1,2-diacylglycerol-LD-PC pool transport(Cytosol to Extracellular)
   1,2-diacylglycerol-LD-PC pool [cytosol] → 1,2-diacylglycerol-LD-PC pool [extracellular]

3554. 1,2-diacylglycerol-LD-PI pool transport(Cytosol to Extracellular)
   1,2-diacylglycerol-LD-PI pool [cytosol] ⇌ 1,2-diacylglycerol-LD-PI pool [nucleus]

3555. CDP-diacylglycerol-CL pool transport(Cytosol to Mitochondria)
   CDP-diacylglycerol-CL pool [cytosol] ⇌ CDP-diacylglycerol-CL pool [mitochondria]

3556. fatty acid-chylomicron pool transport(Cytosol to Extracellular)
   fatty acid-chylomicron pool [cytosol] → fatty acid-chylomicron pool [extracellular]

3557. fatty acid-VLDL pool transport(Cytosol to Extracellular)
   fatty acid-VLDL pool [cytosol] → fatty acid-VLDL pool [extracellular]

3558. phosphatidate-LD-PI pool transport(Cytosol to Mitochondria)
   phosphatidate-LD-PI pool [cytosol] ⇌ phosphatidate-LD-PI pool [mitochondria]

3559. phosphatidate-LD-PI pool transport(Cytosol to Endoplasmic reticulum)
   phosphatidate-LD-PI pool [cytosol] ⇌ phosphatidate-LD-PI pool [endoplasmic reticulum]

3560. phosphatidate-LD-PI pool transport (Cytosol to Golgi apparatus)
   phosphatidate-LD-PI pool [cytosol] ⇌ phosphatidate-LD-PI pool [Golgi apparatus]

3561. phosphatidate-LD-PS pool transport (Cytosol to Endoplasmic reticulum)
   phosphatidate-LD-PS pool [cytosol] ⇌ phosphatidate-LD-PS pool [endoplasmic reticulum]

3562. phosphatidate-LD-PS pool transport (Cytosol to Golgi apparatus)
   phosphatidate-LD-PS pool [cytosol] ⇌ phosphatidate-LD-PS pool [Golgi apparatus]

3563. protein transport (Cytosol to Endoplasmic reticulum)
   [protein] [cytosol] ⇌ [protein] [endoplasmic reticulum]

3564. N-formyl-L-glutamate transport (Cytosol to Extracellular)
   N-formyl-L-glutamate [cytosol] → N-formyl-L-glutamate [extracellular]

3565. MAR10073
   ATP [cytosol] + H2O [cytosol] + alpha-muricholic acid [cytosol] → ADP [cytosol] + H+ [cytosol] + Pi [cytosol] + alpha-muricholic acid [extracellular]
   Genes: ABCC3 or ABCB11
   Evidence: PMID 2018466, 6861760

3566. MAR10075
   ATP [cytosol] + H2O [cytosol] + beta-muricholic acid [cytosol] → ADP [cytosol] + H+ [cytosol] + Pi [cytosol] + beta-muricholic acid [extracellular]
   Genes: ABCC3 or ABCB11
   Evidence: PMID 2018466, 6861760

3567. MAR10079
   ATP [cytosol] + H2O [cytosol] + tauro-alpha-muricholic acid [cytosol] → ADP [cytosol] + H+ [cytosol] + Pi [cytosol] + tauro-alpha-muricholic acid [extracellular]
   Genes: ABCC3 or ABCB11
   Evidence: PMID 17404808, 19498215

3568. MAR10100
   ATP [cytosol] + H2O [cytosol] + taurodehydrocholic acid [cytosol] → ADP [cytosol] + H+ [cytosol] + Pi [cytosol] + taurodehydrocholic acid [extracellular]
   Genes: ABCC3 or ABCB11
   Evidence: PMID 17404808, 19498215

3569. MAR10101
   ATP [cytosol] + H2O [cytosol] + taurohyocholic acid [cytosol] → ADP [cytosol] + H+ [cytosol] + Pi [cytosol] + taurohyocholic acid [extracellular]
   Genes: ABCC3 or ABCB11
   Evidence: PMID 17404808, 19498215

3570. MAR10102
   ATP [cytosol] + H2O [cytosol] + glycohyocholic acid [cytosol] → ADP [cytosol] + H+ [cytosol] + Pi [cytosol] + glycohyocholic acid [extracellular]
   Genes: ABCC3 or ABCB11
   Evidence: PMID 17404808, 19498215

3571. MAR10104
   ATP [cytosol] + H2O [cytosol] + murideoxycholic acid [cytosol] → ADP [cytosol] + H+ [cytosol] + Pi [cytosol] + murideoxycholic acid [extracellular]
   Genes: ABCC3 or ABCB11
   Evidence: PMID 17404808, 19498215

3572. MAR10109
   ATP [cytosol] + H2O [cytosol] + glycodehydrocholic acid [cytosol] → ADP [cytosol] + H+ [cytosol] + Pi [cytosol] + glycodehydrocholic acid [extracellular]
   Genes: ABCC3 or ABCB11
   Evidence: PMID 17404808, 19498215

3573. MAR10115
   ATP [cytosol] + H2O [cytosol] + tauro-beta-muricholic acid [cytosol] → ADP [cytosol] + H+ [cytosol] + Pi [cytosol] + tauro-beta-muricholic acid [extracellular]
   Genes: ABCC3 or ABCB11
   Evidence: PMID 17404808, 19498215

3574. MAR10117
   ATP [cytosol] + H2O [cytosol] + tauro-omega-muricholic acid [cytosol] → ADP [cytosol] + H+ [cytosol] + Pi [cytosol] + tauro-omega-muricholic acid [extracellular]
   Genes: ABCC3 or ABCB11
   Evidence: PMID 17404808, 19498215

3575. MAR10126
   ATP [cytosol] + H2O [cytosol] + glycohyodeoxycholic acid [cytosol] → ADP [cytosol] + H+ [cytosol] + Pi [cytosol] + glycohyodeoxycholic acid [extracellular]
   Genes: ABCC3 or ABCB11
   Evidence: PMID 17404808, 19498215

3576. MAR13084
   dAMP [cytosol] ⇌ dAMP [nucleus]

3577. MAR13086
   RNA [nucleus] → RNA [cytosol]
   Genes: (NUP50 and NUP35 and NUP133 and RANBP2 and NUP37 and NUP85 and NUP153 and NUP42 and NUP205 and NUP188 and NUP54 and SEC13 and SEH1L and NUP155 and NUP93 and NUP210 and NUP62 and GLE1 and NUP98 and NUP107 and NUP214 and NUP160 and AHCTF1 and NUP43 and NUP88 and TPR and RAE1 and NUP58 and NDC1 and AAAS) or POM121C or DDX19A
   Evidence: PMID 25836925

3578. MAR00025
   activation-ppara [nucleus] → activation-ppara [cytosol]
   Genes: GLIPR1 or ME1 or TRIB3 or TIAM2 or PLIN2 or HMGCS1 or RGL1 or NPAS2 or SLC27A1 or TXNRD1 or TNFRSF21 or SULT2A1
   Evidence: PMID 12505311, 14999402, 19710929, 17604218, 16476485, 18288277, 16503871, 10529898, 11330046

3579. MAR00026
   activation-ppara [cytosol] → activation-ppara [endoplasmic reticulum]
   Genes: CYP7A1 or HMGCR or CYP1A1 or FADS1 or FDFT1
   Evidence: PMID 12505311, 14999402, 19710929, 17604218, 16476485, 18288277, 16503871, 10529898, 11330046

3580. MAR00027
   activation-ppara [cytosol] → activation-ppara [mitochondria]
   Genes: CPT1A or ACADM or ALAS1 or ACSL1 or HMGCS2 or CPT2
   Evidence: PMID 12505311, 14999402, 19710929, 17604218, 16476485, 18288277, 16503871, 10529898, 11330046

3581. MAR00028
   activation-ppara [cytosol] → activation-ppara [peroxisome]
   Genes: ACOX1 or PEX11A
   Evidence: PMID 12505311, 14999402, 19710929, 17604218, 16476485, 18288277, 16503871, 10529898, 11330046

3582. MAR00029
   activation-ppara [cytosol] → activation-ppara [extracellular]
   Genes: CCN2 or ANGPTL4 or APOA1 or CD36 or ABCA1 or APOA5 or APOA2 or AGT
   Evidence: PMID 12505311, 14999402, 19710929, 17604218, 16476485, 18288277, 16503871, 10529898, 11330046

3583. MAR00030
   activation-ppara [cytosol] → activation-ppara [nucleus]
   Genes: (ACSL1 and FASN) or (FASN and SLC27A4) or (FASN and FAS) or (FASN and SLC27A1) or (MTTP and PDIA2) or (PNPLA2 and PLIN1) or PEX11A or ACADM or APOA1 or PLIN2 or CIDEA or FABP1 or APOA5 or GPD1 or PDK4 or LPL or ANGPTL4 or EHHADH or SCD or ACACA or FADS1 or PLTP or CD36 or ACOX1 or CPT2 or DGAT1 or APOA2 or CPT1A or FADS2 or HMGCS2 or ABCA1 or SREBF1 or SULT2A1 or CBX1 or UGT2B4
   Evidence: PMID 12505311, 14999402, 19710929, 17604218, 16476485, 18288277, 16503871, 10529898, 11330046

3584. MAR09580
   Ca2+ [cytosol] + 4 Li+ [extracellular] → Ca2+ [extracellular] + 4 Li+ [cytosol]
   Genes: SLC8B1

3585. Na+/Ca2+-NH4+ Antiport
   Ca2+ [extracellular] + 4 Na+ [cytosol] + NH4+ [extracellular] ⇌ Ca2+ [cytosol] + 4 Na+ [extracellular] + NH4+ [cytosol]
   Genes: SLC24A2 or SLC24A1
   Evidence: PMID 10484410, 10662833, 11294880, 12379639, 14770312, 9478004

3586. MAR07629, EC 3.6.3.8
   ATP [cytosol] + 2 Ca2+ [cytosol] + H2O [cytosol] → ADP [cytosol] + 2 Ca2+ [extracellular] + H+ [cytosol] + Pi [cytosol]
   Genes: ATP2A2 or ATP2C2 or ATP2B3 or ATP2B1 or ATP2C1 or ATP2A1 or ATP2A3 or ATP2B4 or ATP2B2

3587. Transport of Homocarnosine
   Ca2+ [cytosol] + H+ [extracellular] + homocarnosine [cytosol] ⇌ Ca2+ [extracellular] + H+ [cytosol] + homocarnosine [extracellular]
   Evidence: PMID 24514908

3588. Calcium (Ca+2) Transport via Diffusion (Extracellular to Cytosol)
   Ca2+ [extracellular] ⇌ Ca2+ [cytosol]
   Evidence: PMID 21749716

3589. MAR07630
   Ca2+ [cytosol] + 3 Na+ [extracellular] → Ca2+ [extracellular] + 3 Na+ [cytosol]
   Genes: SLC8A1 or SLC8A2

3590. MAR07631
   Ca2+ [cytosol] + K+ [cytosol] + 4 Na+ [extracellular] → Ca2+ [extracellular] + K+ [extracellular] + 4 Na+ [cytosol]
   Genes: SLC24A2 or SLC24A3 or SLC24A5 or SLC24A4 or SLC24A1

3591. MAR07632
   Ca2+ [cytosol] + 4 Na+ [extracellular] + NH3 [cytosol] → Ca2+ [extracellular] + 4 Na+ [cytosol] + NH3 [extracellular]
   Genes: SLC24A2 or SLC24A1

3592. Ca ATPase, EC 3.6.3.6
   ATP [cytosol] + Ca2+ [cytosol] + H2O [cytosol] → ADP [cytosol] + Ca2+ [extracellular] + H+ [extracellular] + Pi [cytosol]
   Genes: ATP2B3 or ATP2B1 or ATP2B4 or ATP2B2
   Evidence: PMID 7876199, 8396145

3593. MAR09581
   guanidine [cytosol] ⇌ guanidine [extracellular]
   Genes: SLC22A1 or SLC22A3

3594. MAR09582
   guanidine [extracellular] + H+ [extracellular] → guanidine [cytosol] + H+ [cytosol]
   Genes: SLC47A1 or SLC47A2

3595. MAR09583
   metformin [cytosol] ⇌ metformin [extracellular]
   Genes: SLC22A2 or SLC22A1

3596. MAR09584
   H+ [extracellular] + metformin [extracellular] → H+ [cytosol] + metformin [cytosol]
   Genes: SLC47A1 or SLC47A2

3597. MAR00018
   cholesterol [cytosol] ⇌ cholesterol [extracellular]
   Genes: NPC1L1

3598. MAR00019
   cholesterol-ester pool [extracellular] → cholesterol-ester pool [lysosome]
   Genes: SCARB1

3599. MAR03597
   cholesterol-ester pool [lysosome] → cholesterol-ester pool [endoplasmic reticulum]

3600. MAR00020
   cholesterol-ester pool [cytosol] ⇌ cholesterol-ester pool [endoplasmic reticulum]

3601. MAR00444
   glycerol [cytosol] ⇌ glycerol [extracellular]
   Genes: AQP7 or AQP3
   Evidence: PMID 9124577

3602. Water And Glycerol Transport by Aqp
   glycerol [extracellular] + H2O [extracellular] ⇌ glycerol [cytosol] + H2O [cytosol]
   Genes: AQP7 or AQP9 or AQP10 or AQP3

3603. MAR00446
   glycerol [cytosol] ⇌ glycerol [mitochondria]
   Evidence: PMID 9124577

3604. MAR00469
   ATP [cytosol] + H2O [cytosol] + PE-LD pool [cytosol] → ADP [cytosol] + H+ [cytosol] + PE-LD pool [extracellular] + Pi [cytosol]
   Evidence: PMID 12663868, 16622704, 17404808

3605. Phosphatidylethanolamine Flippase, EC 3.6.3.1
   ATP [cytosol] + H2O [cytosol] + PE-LD pool [extracellular] → ADP [cytosol] + H+ [cytosol] + PE-LD pool [cytosol] + Pi [cytosol]
   Genes: ATP8A1 or ATP10A
   Evidence: PMID 10198212, 10856717, 11353404

3606. MAR08528
   PE-LD pool [cytosol] ⇌ PE-LD pool [mitochondria]

3607. MAR08527
   PE-LD pool [cytosol] ⇌ PE-LD pool [Golgi apparatus]

3608. Phosphatidylethanolamine Flippase, EC 3.6.3.1
   ATP [cytosol] + H2O [cytosol] + PE-LD pool [cytosol] → ADP [cytosol] + H+ [cytosol] + PE-LD pool [mitochondria] + Pi [cytosol]
   Genes: ATP8A1 or ATP10A
   Evidence: PMID 10198212, 10856717, 11353404

3609. Phosphatidylethanolamine Transport, EC 2.3.1.12
   PE-LD pool [extracellular] ⇌ PE-LD pool [cytosol]
   Evidence: PMID 11591435, 12814641, 15599942, 1679347, 7487879, 8188243

3610. MAR01910
   ATP [endoplasmic reticulum] + cholesterol [endoplasmic reticulum] + H2O [endoplasmic reticulum] → ADP [endoplasmic reticulum] + cholesterol [cytosol] + H+ [endoplasmic reticulum] + Pi [endoplasmic reticulum]
   Evidence: PMID 15209530

3611. MAR01911
   ATP [cytosol] + cholesterol [cytosol] + H2O [cytosol] → ADP [cytosol] + cholesterol [extracellular] + H+ [cytosol] + Pi [cytosol]
   Genes: ABCG8 or ABCG5 or ABCG1 or ABCA1
   Evidence: PMID 12663868, 16622704, 17404808

3612. 3'-phosphoadenylyl-sulfate:cholesterol sulfotransferase, EC 2.8.2.2
   cholesterol + PAPS → cholesterol-sulfate + H+ + PAP  (cytosol)
   Genes: SULT2B1

3613. MAR07949
   cholesterol-sulfate [cytosol] ⇌ cholesterol-sulfate [endoplasmic reticulum]

3614. Transport of Cholesterol Sulfate, Extracellular Space, within Lipoproteins
   cholesterol-sulfate [cytosol] → cholesterol-sulfate [extracellular]
   Evidence: PMID 10998465

3615. MAR01915
   cholesterol [cytosol] ⇌ cholesterol [mitochondria]

3616. MAR05046
   cholesterol [lysosome] ⇌ cholesterol [mitochondria]
   Genes: STARD3

3617. Cholesterol Intracellular Transport
   cholesterol [endoplasmic reticulum] ⇌ cholesterol [mitochondria]
   Evidence: PMID 12370263, 12770731

3618. MAR01917
   cholesterol [cytosol] ⇌ cholesterol [lysosome]
   Genes: HDLBP or NPC1

3619. MAR05045
   cholesterol [lysosome] ⇌ cholesterol [endoplasmic reticulum]

3620. MAR01530
   cholesterol [cytosol] ⇌ cholesterol [endoplasmic reticulum]

3621. ATP-Binding Cassette (ABC) Tcdb:3.A.1.204.5
   ATP [endoplasmic reticulum] + cholesterol [endoplasmic reticulum] + H2O [endoplasmic reticulum] → ADP [endoplasmic reticulum] + cholesterol [extracellular] + H+ [endoplasmic reticulum] + Pi [endoplasmic reticulum]
   Genes: ABCG8 or ABCG5
   Evidence: PMID 15209530

3622. MAR01916
   cholesterol [cytosol] ⇌ cholesterol [Golgi apparatus]
   Genes: HDLBP or NPC1

3623. MAR08661
   ATP [cytosol] + cholesterol [Golgi apparatus] + H2O [cytosol] → ADP [cytosol] + cholesterol [cytosol] + H+ [cytosol] + Pi [cytosol]
   Genes: ABCA1

3624. MAR04321
   fructose [cytosol] ⇌ fructose [extracellular]
   Genes: SLC2A11 or SLC2A5 or SLC2A2 or SLC2A9 or SLC2A8
   Evidence: PMID 12750891

3625. MAR08872
   fructose [extracellular] + Na+ [extracellular] → fructose [cytosol] + Na+ [cytosol]
   Genes: SLC5A9

3626. MAR04861
   inositol [cytosol] ⇌ inositol [extracellular]
   Genes: SLC2A13
   Evidence: PMID 10785372, 1313850, 1992775, 3085711, 7822436, 8240303

3627. MAR08911
   inositol [extracellular] + Na+ [extracellular] → inositol [cytosol] + Na+ [cytosol]
   Genes: SLC5A3

3628. MAR04860
   inositol [cytosol] → inositol [endoplasmic reticulum]
   Evidence: PMID 10785372, 1313850, 1992775, 3085711, 7822436, 8240303

3629. MAR08912
   inositol [extracellular] + 2 Na+ [extracellular] → inositol [cytosol] + 2 Na+ [cytosol]
   Genes: SLC5A11 or SLC5A3

3630. MAR09611
   H+ [extracellular] + inositol [extracellular] → H+ [cytosol] + inositol [cytosol]
   Genes: SLC2A13

3631. MAR04958
   ribose [cytosol] ⇌ ribose [extracellular]
   Evidence: PMID 15234337

3632. Ribose Transport in via Proton Symporter
   H+ [extracellular] + ribose [extracellular] → H+ [cytosol] + ribose [cytosol]
   Evidence: PMID 15234337

3633. MAR04989
   nicotinate [cytosol] ⇌ nicotinate [extracellular]
   Evidence: PMID 17928533

3634. Transport of Nicotinate
   H+ [extracellular] + nicotinate [extracellular] → H+ [cytosol] + nicotinate [cytosol]
   Genes: SLC22A13
   Evidence: PMID 18411268, 15728713

3635. Nicotinate Transport by Smct1
   Na+ [extracellular] + nicotinate [extracellular] ⇌ Na+ [cytosol] + nicotinate [cytosol]
   Genes: SLC5A8

3636. MAR04992
   creatine [cytosol] ⇌ creatine [extracellular]
   Genes: SLC6A8
   Evidence: PMID 11165387, 12110547, 12145274, 15918910, 3896131, 9386672

3637. MAR08429
   creatine [extracellular] + 2 Na+ [extracellular] → creatine [cytosol] + 2 Na+ [cytosol]
   Genes: SLC6A8

3638. MAR08428
   creatine [cytosol] → creatine [mitochondria]

3639. MAR04999
   histamine [cytosol] ⇌ histamine [extracellular]
   Genes: SLC22A2 or SLC22A1 or SLC22A3
   Evidence: PMID 12883891

3640. S-Adenosyl-L-Methionine:Histamine N-Tele-Methyltransferase, Extracellular
   histamine + SAM → H+ + SAH + N-methylhistamine  (extracellular)
   Genes: HNMT
   Evidence: PMID 12358773

3641. MAR05003
   cytidine [cytosol] ⇌ cytidine [extracellular]
   Genes: SLC29A2 or SLC29A1
   Evidence: PMID 12838422, 12006583, 14747464, 16595656, 17187757, 17279066, 7479738

3642. MAR06361
   cytidine [extracellular] + 2 Na+ [extracellular] → cytidine [cytosol] + 2 Na+ [cytosol]
   Genes: SLC28A3
   Evidence: PMID 12856181

3643. MAR07723
   cytidine [cytosol] ⇌ cytidine [mitochondria]
   Genes: SLC29A1

3644. MAR08447
   cytidine [cytosol] ⇌ cytidine [nucleus]

3645. MAR07722
   cytidine [cytosol] ⇌ cytidine [lysosome]
   Genes: SLC29A3

3646. Cytidine Transport in via Proton Symport, Reversible
   cytidine [extracellular] + H+ [extracellular] ⇌ cytidine [cytosol] + H+ [cytosol]
   Genes: SLC28A3

3647. MAR05008
   deoxyuridine [cytosol] ⇌ deoxyuridine [extracellular]
   Genes: SLC29A2 or SLC29A1
   Evidence: PMID 12838422, 12006583, 14747464, 16595656, 17187757, 17279066, 7479738

3648. MAR06352
   deoxyuridine [extracellular] + Na+ [extracellular] → deoxyuridine [cytosol] + Na+ [cytosol]
   Genes: SLC28A3 or SLC28A2
   Evidence: PMID 12856181, 10772724

3649. MAR08868
   deoxyuridine [cytosol] ⇌ deoxyuridine [nucleus]

3650. MAR06362
   deoxyuridine [extracellular] + 2 Na+ [extracellular] → deoxyuridine [cytosol] + 2 Na+ [cytosol]
   Genes: SLC28A3
   Evidence: PMID 12856181

3651. MAR05013
   spermine [cytosol] ⇌ spermine [extracellular]
   Genes: SLC22A1
   Evidence: PMID 1526979

3652. Spermine Transport via Proton Antiport
   H+ [cytosol] + spermine [extracellular] ⇌ H+ [extracellular] + spermine [cytosol]
   Evidence: PMID 21749716

3653. MAR06928
   spermine [cytosol] ⇌ spermine [peroxisome]

3654. MAR05021
   ascorbate [extracellular] + Na+ [extracellular] → ascorbate [cytosol] + Na+ [cytosol]
   Genes: SLC23A2 or SLC23A1
   Evidence: PMID 14977409

3655. MAR08618
   ascorbate [cytosol] ⇌ ascorbate [extracellular]

3656. MAR06275
   ascorbate [extracellular] + 2 Na+ [extracellular] → ascorbate [cytosol] + 2 Na+ [cytosol]
   Genes: SLC23A2 or SLC23A1
   Evidence: PMID 12845532

3657. Transport of L-Ascorbate by Svct1 Or Svct2 Transporter
   ascorbate [extracellular] + ATP [cytosol] + H2O [cytosol] + 2 Na+ [extracellular] → ADP [cytosol] + ascorbate [cytosol] + H+ [cytosol] + 2 Na+ [cytosol] + Pi [cytosol]
   Genes: SLC23A2 or SLC23A1
   Evidence: PMID 18094143, 11396616, 17222174
   Note: https://doi.org/10.1258/000456306775141713 chapter 19, page 395-398

3658. MAR05034
   thymidine [cytosol] ⇌ thymidine [extracellular]
   Genes: SLC29A2 or SLC29A1
   Evidence: PMID 12838422, 12006583, 14747464, 16595656, 17187757, 17279066, 7479738

3659. MAR06356
   2 Na+ [extracellular] + thymidine [extracellular] → 2 Na+ [cytosol] + thymidine [cytosol]
   Genes: SLC28A3
   Evidence: PMID 12856181

3660. MAR05033
   thymidine [cytosol] ⇌ thymidine [mitochondria]
   Genes: SLC29A1
   Evidence: PMID 12838422, 12006583, 14747464, 16595656, 17187757, 17279066, 7479738

3661. MAR07726
   thymidine [cytosol] ⇌ thymidine [lysosome]
   Genes: SLC29A3

3662. Thymidine Transport in via Proton Symport Reversible
   H+ [extracellular] + thymidine [extracellular] ⇌ H+ [cytosol] + thymidine [cytosol]
   Genes: SLC28A3

3663. MAR05035
   uridine [cytosol] ⇌ uridine [extracellular]
   Genes: SLC29A2 or SLC29A1
   Evidence: PMID 12838422, 12006583, 14747464, 16595656, 17187757, 17279066, 7479738

3664. MAR06351
   Na+ [extracellular] + uridine [extracellular] → Na+ [cytosol] + uridine [cytosol]
   Genes: SLC28A2
   Evidence: PMID 12856181, 10772724

3665. MAR07719
   uridine [cytosol] ⇌ uridine [mitochondria]
   Genes: SLC29A1

3666. MAR08862
   uridine [cytosol] ⇌ uridine [nucleus]

3667. MAR07718
   uridine [cytosol] ⇌ uridine [lysosome]
   Genes: SLC29A3

3668. Uridine Transport in via Proton Symport Reversible
   H+ [extracellular] + uridine [extracellular] ⇌ H+ [cytosol] + uridine [cytosol]
   Genes: SLC28A3